Methane metabolism in Bacillus amyloliquefaciens IT-45
Subsystem of Path2Models BMID000000142558, a genome-scale metabolic model of Bacillus amyloliquefaciens IT-45. It holds 27 reactions and 40 genes.
The model assigns no subsystems; reactions are grouped by the KEGG pathway of their KEGG reaction, so a group may be only a fragment of its pathway. Arrows are two-way because the pipeline did not curate directions.

- D-fructofuranose 1,6-bisphosphate(4-) <-> D-glyceraldehyde 3-phosphate + glycerone phosphate in the intracellular. D-fructose-1,6-bisphosphate D-glyceraldehyde-3-phosphate-lyase (glycerone-phosphate-forming) (EC 4.1.2.13), encoded by KSO_001885.
- H(+) + D-fructofuranose 1,6-bisphosphate(4-) + ADP <-> ATP + beta-D-fructofuranose 6-phosphate(2-) in the intracellular. ATP:D-fructose-6-phosphate 1-phosphotransferase (EC 2.7.1.11), encoded by KSO_005910 or KSO_000595 or KSO_001900.
- H2O + D-fructofuranose 1,6-bisphosphate(4-) <-> beta-D-fructofuranose 6-phosphate(2-) + phosphate in the intracellular. D-Fructose-1,6-bisphosphate 1-phosphohydrolase (EC 3.1.3.11), encoded by KSO_000595 or KSO_001900 or KSO_005910.
- beta-D-fructofuranose 6-phosphate(2-) <-> D-arabino-hex-3-ulose 6-phosphate(2-) in the intracellular. D-arabino-hex-3-ulose-6-phosphate isomerase (EC 5.3.1.27), encoded by KSO_017860.
- D-ribulose 5-phosphate(2-) + formaldehyde <-> D-arabino-hex-3-ulose 6-phosphate(2-) in the intracellular. D-arabino-hex-3-ulose-6-phosphate formaldehyde-lyase (D-ribulose-5-phosphate-forming) (EC 4.1.2.-, 4.1.2.43), encoded by KSO_017855.
- 2-oxoglutarate + O-phospho-L-serine <-> 3-phospho-hydroxypyruvate + L-glutamate in the intracellular. 3-Phosphoserine:2-oxoglutarate aminotransferase (EC 2.6.1.52), encoded by KSO_014735.
- H(+) + NADH(2-) + 3-phospho-hydroxypyruvate <-> 3-phospho-D-glycerate + NAD(+) in the intracellular. 3-Phospho-D-glycerate:NAD+ 2-oxidoreductase (EC 1.1.1.95), encoded by KSO_008805 or KSO_010005.
- 3-phospho-D-glycerate <-> 2-phospho-D-glycerate in the intracellular. 2-Phospho-D-glycerate 2,3-phosphomutase (EC 5.4.2.1, 5.4.2.4), encoded by KSO_003495.
- H2O + phosphoenolpyruvate <-> 2-phospho-D-glycerate in the intracellular. 2-phospho-D-glycerate hydro-lyase (phosphoenolpyruvate-forming) (EC 4.2.1.11), encoded by KSO_003500.
- H(+) + NADH(2-) + oxaloacetate <-> NAD(+) + (S)-malate in the intracellular. (S)-malate:NAD+ oxidoreductase (EC 1.1.1.299, 1.1.1.37, 1.1.1.38), encoded by KSO_005950.
- formate + NAD(+) <-> NADH(2-) + CO(2) in the intracellular. Formate:NAD+ oxidoreductase (EC 1.2.1.2), encoded by KSO_007215 or KSO_013440.
- CO(2) + reduced ferredoxin <-> oxidized ferredoxin + H2O + carbon monoxide(1+) in the intracellular. carbon-monoxide,water:ferredoxin oxidoreductase (EC 1.2.7.4), encoded by KSO_000590.
- H(+) + acetyl-CoA(4-) + 5,6,7,8-tetrahydromethanopterin(3-) <-> CoA + 5-methyl-5,6,7,8-tetrahydromethanopterin + carbon monoxide(1+) in the intracellular. carbon monoxide dehydrogenase/acetyl-CoA synthase (CODH/ACS) (EC 1.2.7.4, 1.2.99.2, 2.1.1.245, 2.3.1.-, 2.3.1.169), encoded by KSO_000590.
- H(+) + CO(2) + reduced ferredoxin + acetyl-CoA(4-) <-> CoA + oxidized ferredoxin + pyruvate in the intracellular. pyruvate:ferredoxin 2-oxidoreductase (CoA-acetylating) (EC 1.2.7.-, 1.2.7.1), encoded by KSO_008225 or KSO_012135 or KSO_012140 or KSO_012145 or KSO_012150 or KSO_015645 or KSO_015650 or KSO_015655 or KSO_015660.
- H2O + pyruvate + ATP <-> 2 H(+) + AMP + phosphoenolpyruvate + phosphate in the intracellular. ATP:pyruvate,water phosphotransferase (EC 2.7.9.2), encoded by KSO_002930 or KSO_010665 or KSO_015575 or KSO_005915.
- H(+) + oxaloacetate + phosphate <-> CO(2) + H2O + phosphoenolpyruvate in the intracellular. phosphate:oxaloacetate carboxy-lyase (adding phosphate;phosphoenolpyruvate-forming) (EC 4.1.1.31), encoded by KSO_005280.
- formate + NADP(+) <-> CO(2) + NADPH in the intracellular. formate:NADP+ oxidoreductase (EC 1.2.1.2, 1.2.1.43), encoded by KSO_007215 or KSO_013440.
- H(+) + NADH(2-) + S-formylglutathionate(1-) <-> S-(hydroxymethyl)glutathione(1-) + NAD(+) in the intracellular. S-(hydroxymethyl)glutathione dehydrogenase (EC 1.-.-.-, 1.1.1.284), encoded by KSO_016805 or KSO_017895.
- H(+) + NADH(2-) + formaldehyde <-> methanol + NAD(+) in the intracellular. methanol:NAD+ oxidoreductase (EC 1.1.1.244), encoded by KSO_000995 or KSO_001125 or KSO_015340.
- hydrogen peroxide + formaldehyde <-> methanol + dioxygen in the intracellular. Methanol:oxygen oxidereductase (EC 1.1.3.13), encoded by KSO_000995 or KSO_001125 or KSO_015340.
- 2 H(+) + 2 ferrocytochrome c + formaldehyde <-> methanol + 2 ferricytochrome c in the intracellular. methanol:ferricytochrome-c oxidoreductase (EC 1.1.2.7), encoded by KSO_000995 or KSO_001125 or KSO_015340.
- CoA + acetyl phosphate(2-) <-> acetyl-CoA(4-) + phosphate in the intracellular. acetyl-CoA:phosphate acetyltransferase (EC 2.3.1.8), encoded by KSO_001635.
- diphosphate(3-) + AMP + acetyl-CoA(4-) <-> CoA + acetate + ATP in the intracellular. Acetate:CoA ligase (AMP-forming) (EC 6.2.1.1), encoded by KSO_005650 or KSO_005780.
- acetyl phosphate(2-) + ADP <-> acetate + ATP in the intracellular. ATP:acetate phosphotransferase (EC 2.7.2.1, 2.7.2.15), encoded by KSO_005825.
- (6R)-5,10-methylenetetrahydrofolate + H2O + glycine <-> L-serine + (6S)-5,6,7,8-tetrahydrofolate in the intracellular. 5,10-Methylenetetrahydrofolate:glycine hydroxymethyltransferase (EC 2.1.2.1), encoded by KSO_001995 or KSO_007930.
- H2O + glycine + 5,10-methylenetetrahydromethanopterin(3-) <-> L-serine + 5,6,7,8-tetrahydromethanopterin(3-) in the intracellular. 5,10-methylenetetrahydromethanopterin:glycine hydroxymethyltransferase (EC 2.1.2.-, 2.1.2.1), encoded by KSO_001995.
- L-serine + glyoxylate <-> glycine + 3-hydroxypyruvate in the intracellular. L-Serine:glyoxylate aminotransferase (EC 2.6.1.45), encoded by KSO_001995.

Genes: KSO_001885, KSO_003500, KSO_003495, KSO_005910, KSO_000595, KSO_001900, KSO_005650, KSO_005780, KSO_005950, KSO_017855, KSO_017860, KSO_008805, KSO_010005, KSO_014735, KSO_001995, KSO_007930, KSO_001635, KSO_005825, KSO_002930, KSO_010665, KSO_015575, KSO_005915, KSO_007215, KSO_013440, KSO_000590, KSO_016805, KSO_017895, KSO_000995, KSO_001125, KSO_015340, KSO_008225, KSO_012135, KSO_012140, KSO_012145, KSO_012150, KSO_015645, KSO_015650, KSO_015655, KSO_015660, KSO_005280